Cell wall biosynthesis in Klebsiella pneumoniae 342
Subsystem of AGORA2 Klebsiella pneumoniae 342, a genome-scale metabolic model of Klebsiella pneumoniae 342, version 2.01. It holds 38 reactions and 42 genes.
Reactions are grouped by the subsystem they have in other AGORA2 strains.

1. R07384 (CDPEAS)
   CMP + 2 proton + Plasmenylethanolamine <-> 1-Alkenyl-2-acylglycerol + CDP-ethanolamine(1-)  (cytoplasm)
   Genes: WP_008807434.1 or KPK_RS22045
   MetaNetX MNXR17268

2. Ethanolamine ammonia-lyase (ETHAAL), EC 4.3.1.7
   Ethanolamine -> Acetaldehyde + Ammonium  (cytoplasm)
   Genes: KPK_RS06550 or KPK_RS20775 or KPK_RS06555 or KPK_RS20780 or WP_012541200.1 or WP_004176557.1 or KPK_RS16160 or KPK_RS08805
   Rhea 15316; KEGG R00749; MetaNetX MNXR97968

3. Ethanolamine phosphorylase (ETHAP), EC 4.99.1.-
   Ethanolamine + hydrogenphosphate -> (2-Aminoethyl)phosphonate + Hydrogen peroxide  (cytoplasm)
   Genes: KPK_RS04870 or KPK_RS01780 or KPK_RS04485
   MetaNetX MNXR15609

4. glucosamine-1-phosphate N-acetyltransferase (G1PACT), EC 2.3.1.157
   Acetyl-CoA + D-Glucosamine 1-phosphate -> N-Acetyl-D-glucosamine 1-phosphate + Coenzyme A + proton  (cytoplasm)
   Genes: 507522.6.5393_5_4.peg
   MetaNetX MNXR2417

5. glutamine synthetase (uaaAgld) (GLNSP1), EC 6.3.1.2
   ATP + Ammonium + Undecaprenyl-diphospho-N-acetylmuramoyl-(N-acetylglucosamine)-L-alanyl-D-glutamyl-L-lysyl-D-alanyl-D-alanine -> ADP + proton + hydrogenphosphate + Undecaprenyl-diphospho-N-acetylmuramoyl-(N-acetylglucosamine)-L-alanyl-D-glutaminyl-L-lysyl-D-alanyl-D-alanine  (cytoplasm)
   Genes: KPK_RS26145
   MetaNetX MNXR83019

6. Hexadecanoyl(palmitoyl)-glycerol-3-phosphate O-acyltransferase (HDG3PACT)
   Glycerol 3-phosphate + fa6coa,Iso-C16:0 CoA Isohexadecanoyl-CoA <-> 1-hexadecanoyl-sn-glycerol 3-phosphate + Coenzyme A  (cytoplasm)
   Genes: WP_008806530.1 or KPK_RS24875 or (KPK_RS03190 and KPK_RS16425)
   MetaNetX MNXR80496

7. phosphoglucosamine mutase (PGAMT), EC 5.4.2.10
   D-Glucosamine 1-phosphate <-> D-Glucosamine 6-phosphate  (cytoplasm)
   Genes: 507522.6.749_3.peg
   MetaNetX MNXR4183

8. Stearoyl-glycerol-3-phosphate O-acyltransferase (SGAT)
   Glycerol 3-phosphate + Stearoyl-CoA (n-C18:0CoA) -> 1-octadecanoyl-sn-glycerol 3-phosphate + Coenzyme A  (cytoplasm)
   Genes: KPK_RS24875 or WP_008806530.1 or (KPK_RS03190 and KPK_RS16425)
   MetaNetX MNXR92341

9. Tetradecanoyl-CoA(myristoyl)-glycerol-3-phosphate O-acyltransferase (TDG3PACT)
   Glycerol 3-phosphate + Tetradecanoyl-CoA (n-C14:0CoA) <-> 1-tetradecanoyl-sn-glycerol 3-phosphate + Coenzyme A  (cytoplasm)
   Genes: WP_008806530.1 or KPK_RS24875 or (KPK_RS03190 and KPK_RS16425)
   MetaNetX MNXR28660

10. dTDP-4-amino-4,6-dideoxy-D-glucose transaminase (TDPAGTA), EC 2.6.1.59
   dTDP-4-dehydro-6-deoxy-alpha-D-glucose(2-) + L-glutamate -> 2-Oxoglutarate + dTDP-4-amino-4,6-dideoxy-D-galactose  (cytoplasm)
   Genes: KPK_RS25585
   MetaNetX MNXR76035

11. dTDP-4-amino-4,6-dideoxy-D-glucose acetyltransferase (TDPADGAT), EC 2.3.1.210
   Acetyl-CoA + dTDP-4-amino-4,6-dideoxy-D-galactose -> Coenzyme A + dTDP-4-acetamido-4,6-dideoxy-D-galactose + proton  (cytoplasm)
   Genes: KPK_RS25590
   MetaNetX MNXR94268

12. DTDP-4-Dehydrorhamnose 3, 5-Epimerase (TDPDRE), EC 5.1.3.13
   dTDP-4-dehydro-6-deoxy-alpha-D-glucose(2-) -> dTDP-4-dehydro-6-deoxy-L-mannose(2-)  (cytoplasm)
   MetaNetX MNXR74752

13. myristoyl-lipoteichoic acid synthesis (n=24), linked, N-acetylglucosamine substituted (TECA5S140), EC 2.7.8.-
   Myristoyllipoteichoic acid (n=24), linked, unsubstituted + 24 UDP-N-acetyl-alpha-D-glucosamine(2-) <-> 24 proton + Myristoyllipoteichoic acid (n=24), linked, N-acetyl-D-glucosamine + 24 UDP  (cytoplasm)
   Genes: KPK_RS25620
   MetaNetX MNXR67455

14. palmitoyl-lipoteichoic acid synthesis (n=24), linked, N-acetylglucosamine substituted (TECA5S160), EC 2.7.8.-
   Palmitoyllipoteichoic acid (n=24), linked, unsubstituted + 24 UDP-N-acetyl-alpha-D-glucosamine(2-) <-> 24 proton + Palmitoyllipoteichoic acid (n=24), linked, N-acetyl-D-glucosamine + 24 UDP  (cytoplasm)
   Genes: KPK_RS25620
   MetaNetX MNXR67454

15. stearoyl-lipoteichoic acid synthesis (n=24), linked, N-acetylglucosamine substituted (TECA5S180), EC 2.7.8.-
   Stearoyllipoteichoic acid (n=24), linked, unsubstituted + 24 UDP-N-acetyl-alpha-D-glucosamine(2-) <-> 24 proton + Stearoyllipoteichoic acid (n=24), linked, N-acetyl-D-glucosamine + 24 UDP  (cytoplasm)
   Genes: KPK_RS25620
   MetaNetX MNXR67456

16. anteisopentadecanoyl-lipoteichoic acid synthesis (n=24), linked, N-acetylglucosamine substituted (TECA5SAI15), EC 2.7.8.-
   Anteisopentadecanoyllipoteichoic acid (n=24), linked, unsubstituted + 24 UDP-N-acetyl-alpha-D-glucosamine(2-) <-> Anteisopentadecanoyllipoteichoic acid (n=24), linked, N-acetyl-D-glucosamine + 24 proton + 24 UDP  (cytoplasm)
   Genes: KPK_RS25620
   MetaNetX MNXR67461

17. anteisoheptadecanoyl-lipoteichoic acid synthesis (n=24), linked, N-acetylglucosamine substituted (TECA5SAI17), EC 2.7.8.-
   Anteisoheptadecanoyllipoteichoic acid (n=24), linked, unsubstituted + 24 UDP-N-acetyl-alpha-D-glucosamine(2-) <-> Anteisoheptadecanoyllipoteichoic acid (n=24), linked, N-acetyl-D-glucosamine + 24 proton + 24 UDP  (cytoplasm)
   Genes: KPK_RS25620
   MetaNetX MNXR67458

18. isotetradecanoyl-lipoteichoic acid synthesis (n=24), linked, N-acetylglucosamine substituted (TECA5SI14), EC 2.7.8.-
   Isotetradecanoyllipoteichoic acid (n=24), linked, unsubstituted + 24 UDP-N-acetyl-alpha-D-glucosamine(2-) <-> 24 proton + Isotetradecanoyllipoteichoic acid (n=24), linked, N-acetyl-D-glucosamine + 24 UDP  (cytoplasm)
   Genes: KPK_RS25620
   MetaNetX MNXR67459

19. isopentadecanoyl-lipoteichoic acid synthesis (n=24), linked, N-acetylglucosamine substituted (TECA5SI15), EC 2.7.8.-
   Isopentadecanoyllipoteichoic acid (n=24), linked, unsubstituted + 24 UDP-N-acetyl-alpha-D-glucosamine(2-) <-> 24 proton + Isopentadecanoyllipoteichoic acid (n=24), linked, N-acetyl-D-glucosamine + 24 UDP  (cytoplasm)
   Genes: KPK_RS25620
   MetaNetX MNXR67460

20. isohexadecanoyl-lipoteichoic acid synthesis (n=24), linked, N-acetylglucosamine substituted (TECA5SI16), EC 2.7.8.-
   Isohexadecanoyllipoteichoic acid (n=24), linked, unsubstituted + 24 UDP-N-acetyl-alpha-D-glucosamine(2-) <-> 24 proton + Isohexadecanoyllipoteichoic acid (n=24), linked, N-acetyl-D-glucosamine + 24 UDP  (cytoplasm)
   Genes: KPK_RS25620
   MetaNetX MNXR67462

21. isoheptadecanoyl-lipoteichoic acid synthesis (n=24), linked, N-acetylglucosamine substituted (TECA5SI17), EC 2.7.8.-
   Isoheptadecanoyllipoteichoic acid (n=24), linked, unsubstituted + 24 UDP-N-acetyl-alpha-D-glucosamine(2-) <-> 24 proton + Isoheptadecanoyllipoteichoic acid (n=24), linked, N-acetyl-D-glucosamine + 24 UDP  (cytoplasm)
   Genes: KPK_RS25620
   MetaNetX MNXR67457

22. UDP-N-acetylenolpyruvoylglucosamine reductase (UAPGR), EC 1.1.1.158
   proton + Nicotinamide adenine dinucleotide phosphate - reduced + UDP-N-acetyl-3-O-(1-carboxyvinyl)-D-glucosamine -> Nicotinamide adenine dinucleotide phosphate + UDP-N-acetylmuramate  (cytoplasm)
   Genes: KPK_RS25255 or WP_008808011.1
   MetaNetX MNXR55988

23. UDP-N-acetylmuramoyl-L-alanine synthetase (UAMAS), EC 6.3.2.8
   L-alanine + ATP + UDP-N-acetylmuramate -> ADP + proton + hydrogenphosphate + UDP-N-acetylmuramoyl-L-alanine  (cytoplasm)
   Genes: KPK_RS22025 or WP_012542397.1 or WP_012541855.1
   MetaNetX MNXR55986

24. UDP-N-acetylmuramoyl-L-alanyl-D-glutamate synthetase (UAMAGS), EC 6.3.2.9
   ATP + D-Glutamate + UDP-N-acetylmuramoyl-L-alanine -> ADP + proton + hydrogenphosphate + UDP-N-acetylmuramoyl-L-alanyl-D-glutamate  (cytoplasm)
   Genes: KPK_RS22040
   MetaNetX MNXR5205

25. UDP-N-acetylmuramoyl-L-alanyl-D-glutamate:L-lysine ligase (AMAGLL)
   ATP + L-lysine + UDP-N-acetylmuramoyl-L-alanyl-D-glutamate <-> ADP + proton + hydrogenphosphate + UDP-N-acetylmuramoyl-L-alanyl-alpha-D-glutamyl-L-lysine  (cytoplasm)
   Genes: WP_012540577.1 or KPK_RS03640

26. UDP-N-acetylmuramoyl-L-alanyl-D-glutamyl-meso-2,6-diaminopimelate synthetase (UAAGDS), EC 6.3.2.13
   meso-2,6-Diaminoheptanedioate + ATP + UDP-N-acetylmuramoyl-L-alanyl-D-glutamate -> ADP + proton + hydrogenphosphate + UDP-N-acetylmuramoyl-L-alanyl-D-gamma-glutamyl-meso-2,6-diaminopimelate  (cytoplasm)
   Genes: KPK_RS22055
   MetaNetX MNXR5186

27. UDP-N-acetylmuramoyl-L-alanyl-D-glutamyl-meso-2,6-diaminopimeloyl-D-alanyl-D-alanine synthetase (UGMDDS), EC 6.3.2.15
   D-Alanyl-D-alanine + ATP + UDP-N-acetylmuramoyl-L-alanyl-D-gamma-glutamyl-meso-2,6-diaminopimelate -> ADP + proton + hydrogenphosphate + UDP-N-acetylmuramoyl-L-alanyl-D-glutamyl-meso-2,6-diaminopimeloyl-D-alanyl-D-alanine  (cytoplasm)
   MetaNetX MNXR5251

28. phospho-N-acetylmuramoyl-pentapeptide-transferase (meso-2,6-diaminopimelate) (PAPPT3), EC 2.7.8.13
   Undecaprenyl phosphate + UDP-N-acetylmuramoyl-L-alanyl-D-glutamyl-meso-2,6-diaminopimeloyl-D-alanyl-D-alanine -> Undecaprenyl-diphospho-N-acetylmuramoyl-L-alanyl-D-glutamyl-meso-2,6-diaminopimeloyl-D-alanyl-D-alanine + UMP  (cytoplasm)
   Genes: KPK_RS22045 or WP_008807434.1
   MetaNetX MNXR4101

29. UDP-N-acetylglucosamine-N-acetylmuramyl-(pentapeptide)pyrophosphoryl-undecaprenol N-acetylglucosamine transferase (UAGPT3), EC 2.4.1.227
   UDP-N-acetyl-alpha-D-glucosamine(2-) + Undecaprenyl-diphospho-N-acetylmuramoyl-L-alanyl-D-glutamyl-meso-2,6-diaminopimeloyl-D-alanyl-D-alanine -> proton + Undecaprenyl-diphospho-N-acetylmuramoyl-(N-acetylglucosamine)-L-ala-D-glu-meso-2,6-diaminopimeloyl-D-ala-D-ala + UDP  (cytoplasm)
   Genes: KPK_RS22030 or WP_008807432.1
   MetaNetX MNXR55985

30. glutamine synthetase (uaagmda) (GLNSP3), EC 6.3.1.2
   ATP + Ammonium + Undecaprenyl-diphospho-N-acetylmuramoyl-(N-acetylglucosamine)-L-ala-D-glu-meso-2,6-diaminopimeloyl-D-ala-D-ala -> ADP + proton + hydrogenphosphate + Undecaprenyl-diphospho-N-acetylmuramoyl-(N-acetylglucosamine)-L-alanyl-D-glutaminyl-meso-2,6-diaminopimeloyl-D-alanyl-D-alanine  (cytoplasm)
   Genes: KPK_RS26145
   MetaNetX MNXR83021

31. Peptidoglycan subunit synthesis (PEPGLY)
   Peptidoglycan polymer (n-1 subunits) + proton + Undecaprenyl-diphospho-N-acetylmuramoyl-(N-acetylglucosamine)-L-ala-D-glu-meso-2,6-diaminopimeloyl-D-ala-D-ala -> Peptidoglycan polymer (n subunits) + Carbon dioxide + Undecaprenyl diphosphate  (cytoplasm)
   Genes: KPK_RS21675 or KPK_RS01715
   MetaNetX MNXR67415

32. undecaprenyl-diphosphatase (UDCPDP), EC 3.6.1.27
   Water + Undecaprenyl diphosphate -> proton + hydrogenphosphate + Undecaprenyl phosphate  (cytoplasm)
   Genes: WP_008806125.1 or WP_012542354.1 or WP_008806529.1 or KPK_RS03200
   MetaNetX MNXR55989

33. UDP-N-acetylglucosamine:undecaprenylphosphate N-acetylglucosamine -1-phosphate transferase (ACGAMT), EC 2.7.8.33
   UDP-N-acetyl-alpha-D-glucosamine(2-) + Undecaprenyl phosphate -> UMP + Undecaprenyl diphospho N-acetyl-glucosamine  (cytoplasm)
   Genes: KPK_RS25620
   MetaNetX MNXR81467

34. phospho-N-acetylmuramoyl-pentapeptide-transferase (gamma-glutamate) (PAPPT2), EC 2.7.8.13
   UDP-N-acetylmuramoyl-L-alanyl-gamma-D-glutamyl-L-lysyl-D-alanyl-D-alanine + Undecaprenyl phosphate -> Undecaprenyl-diphospho-N-acetylmuramoyl-L-alanyl-gamma-D-glutamyl-L-lysyl-D-alanyl-D-alanine + UMP  (cytoplasm)
   Genes: WP_008807434.1 or KPK_RS22045
   MetaNetX MNXR55822

35. UDP-N-acetylglucosamine-N-acetylmuramyl-(pentapeptide)pyrophosphoryl-undecaprenol N-acetylglucosamine transferase (UAGPT2), EC 2.4.1.227
   Undecaprenyl-diphospho-N-acetylmuramoyl-L-alanyl-gamma-D-glutamyl-L-lysyl-D-alanyl-D-alanine + UDP-N-acetyl-alpha-D-glucosamine(2-) -> proton + Undecaprenyl-diphospho-N-acetylmuramoyl-(N-acetylglucosamine)-L-alanyl-gamma-D-glutamyl-L-lysyl-D-alanyl-D-alanine + UDP  (cytoplasm)
   Genes: KPK_RS22030 or WP_008807432.1
   MetaNetX MNXR55984

36. glutamine synthetase (uaaGgla) (GLNSP2), EC 6.3.1.2
   ATP + Ammonium + Undecaprenyl-diphospho-N-acetylmuramoyl-(N-acetylglucosamine)-L-alanyl-gamma-D-glutamyl-L-lysyl-D-alanyl-D-alanine -> ADP + proton + hydrogenphosphate + Undecaprenyl-diphospho-N-acetylmuramoyl-(N-acetylglucosamine)-L-alanyl-D-isoglutaminyl-L-lysyl-D-alanyl-D-alanine  (cytoplasm)
   Genes: KPK_RS26145
   MetaNetX MNXR83020

37. Undecaprenyl diphosphate synthase (UDCPDPS), EC 2.5.1.31
   Farnesyl diphosphate + 8 Isopentenyl diphosphate -> 8 Diphosphate + Undecaprenyl diphosphate  (cytoplasm)
   Genes: KPK_RS21560
   MetaNetX MNXR55990

38. URFGTT, EC 2.1.1.-
   2-Octaprenyl-6-methoxy-1,4-benzoquinone + S-Adenosyl-L-methionine -> 2-Octaprenyl-3-methyl-6-methoxy-1,4-benzoquinone + S-Adenosyl-L-homocysteine + proton  (cytoplasm)
   Genes: 507522.6.5208_13.peg
   MetaNetX MNXR56039